One subsystem of CC4414_CarveMe_Model (pramotec/GSMN_chlamy), a genome-scale metabolic model of an organism or community that the file does not name: 6 reactions and 10 genes.
The model file names no subsystems; reactions are grouped by the subsystem or pathway that their identifiers have in BiGG, VMH, KEGG or MetaCyc, so a group may be only a fragment of its pathway.

1. Glutamine synthetase, EC 6.3.1.2
   ATP + L-Glutamate + Ammonium → ADP + L-Glutamine + H+ + Phosphate  (cytosol)
   Genes: g11295_t1 or g6482_t1

2. Glutaminase, EC 1.4.1.13, 1.4.7.1, 3.5.1.2, 3.5.1.38, 4.3.3.6, 6.3.4.2, 6.3.5.2, 6.3.5.4, 6.3.5.5
   L-Glutamine + H2O → L-Glutamate + Ammonium  (cytosol)
   Genes: g10092_t1 or g8345_t1 or g8771_t1

3. Glutamate dehydrogenase  NAD, EC 1.4.1.2, 1.4.1.3, 1.4.1.4
   L-Glutamate + H2O + NAD+ ⇌ 2-Oxoglutarate + H+ + NADH + Ammonium  (cytosol)
   Genes: g12584_t1 or g27_t1

4. Glutamate dehydrogenase (NADP), EC 1.4.1.13, 1.4.1.3, 1.4.1.4
   L-Glutamate + H2O + NADP+ ⇌ 2-Oxoglutarate + H+ + NADPH + Ammonium  (cytosol)
   Genes: g12584_t1 or g27_t1

5. Glutamate synthase  NADH2, EC 1.4.1.14
   2-Oxoglutarate + L-Glutamine + H+ + NADH → 2 L-Glutamate + NAD+  (cytosol)
   Genes: g10092_t1 or g19566_t1 or g2576_t1 or g482_t1

6. Glutamate synthase (NADPH), EC 1.4.1.13
   2-Oxoglutarate + L-Glutamine + H+ + NADPH → 2 L-Glutamate + NADP+  (cytosol)
   Genes: g10092_t1 or g19566_t1

Genes: g11295_t1, g6482_t1, g12584_t1, g27_t1, g10092_t1, g8345_t1, g8771_t1, g19566_t1, g2576_t1, g482_t1

Subsystem: Glutamate metabolism